A KEGG organism pathway
Organism: Synechococcus sp. CC9605 (Prokaryotes > Bacteria > Cyanobacteriota > Synechococcus)
Derived from the reference map by orthology, which does not show that the pathway is active here.

Reactions:
* Phenylpyruvate <=> L-Phenylalanine. L-Phenylalanine + 2-Oxoglutarate <=> Phenylpyruvate + L-Glutamate (R00694, EC 2.6.1.1, 2.6.1.9). Catalysed by aspartate aminotransferase: Syncc9605_1295; histidinol-phosphate aminotransferase: Syncc9605_2450.
* Phenylpyruvate <=> 2-Hydroxy-3-phenylpropenoate (R01378, EC 5.3.2.1). Catalysed by phenylpyruvate tautomerase: Syncc9605_1073.
* L-Phenylalanine => 2-Phenylacetamide. L-Phenylalanine + Oxygen <=> 2-Phenylacetamide + CO2 (R00698, EC 1.11.1.21). Catalysed by catalase-peroxidase: Syncc9605_0181.

Name of this pathway: Phenylalanine metabolism - Synechococcus sp. CC9605
KEGG pathway syd00360
Class: Metabolism > Amino acid metabolism
